One subsystem of Lactobacillus ozensis DSM 23829 = JCM 17196 (Tjmoutinho/Lactobacillus), a genome-scale metabolic model of Apilactobacillus ozensis DSM 23829 = JCM 17196: 42 reactions and 34 genes.
The model file names no subsystems; reactions are grouped by the subsystem or pathway that their identifiers have in BiGG, VMH, KEGG or MetaCyc, so a group may be only a fragment of its pathway.

- H2O + ATP → ADP + Phosphate + H+ in the cytosol. ATP phosphohydrolase (protein-secreting) (EC 3.6.1.15, 3.6.1.3, 3.6.1.5), encoded by 1423781_._4_._peg_._1282 or 1423781_._4_._peg_._1301.
- H2O + Guanosine 3',5'-bis(diphosphate) → PPi + GDP in the cytosol. guanosine-3',5'-bis(diphosphate) 3'-diphosphohydrolase (EC 3.1.7.2), encoded by 1423781_._4_._peg_._566.
- ATP + AMP + H+ ⇌ 2 ADP in the cytosol. ATP:AMP phosphotransferase (EC 2.7.4.3), encoded by 1423781_._4_._peg_._1359.
- GTP + trdrd → H2O + dGTP + trdox in the cytosol. 2'-Deoxyguanosine 5'-triphosphate:oxydized-thioredoxin 2'-oxidoreductase (EC 1.17.4.2), encoded by 1423781_._4_._peg_._696.
- ATP + Deoxyguanosine ⇌ ADP + H+ + dGMP in the cytosol. ATP:deoxyguanosine 5'-phosphotransferase (EC 2.7.1.113), encoded by ((1423781_._4_._peg_._1324 or 1423781_._4_._peg_._395) and (1423781_._4_._peg_._1324 or 1423781_._4_._peg_._395)) or (1423781_._4_._peg_._1324 or 1423781_._4_._peg_._395).
- ATP + H+ + dGMP ⇌ ADP + dGDP in the cytosol. ATP:(d)GMP phosphotransferase (EC 2.7.4.12, 2.7.4.8), encoded by 1423781_._4_._peg_._187 or 1423781_._4_._peg_._187.
- H2O + Adenosine ⇌ D-Ribose + Adenine in the cytosol. Adenosine ribohydrolase (EC 3.2.2.1, 3.2.2.7, 3.2.2.8), encoded by 1423781_._4_._peg_._930.
- H2O + Xanthosine ⇌ D-Ribose + XAN in the cytosol. Xanthosine ribohydrolase (EC 3.2.2.1, 3.2.2.8), encoded by 1423781_._4_._peg_._930.
- H2O + Inosine ⇌ D-Ribose + HYXN in the cytosol. Inosine ribohydrolase (EC 3.2.2.1, 3.2.2.2, 3.2.2.8), encoded by 1423781_._4_._peg_._930.
- H2O + Guanosine ⇌ D-Ribose + Guanine in the cytosol. Guanosine ribohydrolase (EC 3.2.2.1, 3.2.2.8), encoded by 1423781_._4_._peg_._930.
- PRPP + Guanine → PPi + H+ + GMP in the cytosol. GMP:diphosphate 5-phospho-alpha-D-ribosyltransferase (EC 2.4.2.22, 2.4.2.7, 2.4.2.8), encoded by 1423781_._4_._peg_._1241.
- NADPH + 2 H+ + GMP → NADP + NH3 + IMP in the cytosol. inosine-5'-phosphate:NADP+ oxidoreductase (aminating) (EC 1.6.6.8, 1.7.1.7), encoded by 1423781_._4_._peg_._872.
- GTP + L-Aspartate + IMP → Phosphate + GDP + 2 H+ + Adenylosuccinate in the cytosol. IMP:L-aspartate ligase (GDP-forming) (EC 6.3.4.4), encoded by 1423781_._4_._peg_._871.
- Adenylosuccinate ⇌ AMP + Fumarate in the cytosol. N6-(1,2-dicarboxyethyl)AMP AMP-lyase (fumarate-forming) (EC 4.3.2.2), encoded by 1423781_._4_._peg_._870 or 1423781_._4_._peg_._870.
- SAICAR ⇌ H+ + Fumarate + AICAR in the cytosol. 1-(5'-Phosphoribosyl)-5-amino-4-(N-succinocarboxamide)-imidazole AMP-lyase (EC 4.3.2.2), encoded by 1423781_._4_._peg_._870 or 1423781_._4_._peg_._870.
- 10-Formyltetrahydrofolate + AICAR ⇌ Tetrahydrofolate + FAICAR in the cytosol. 10-Formyltetrahydrofolate:5'-phosphoribosyl-5-amino-4-imidazolecarboxamide formyltransferase (EC 2.1.2.3), encoded by 1423781_._4_._peg_._382 and 1423781_._4_._peg_._382.
- 10-Formyltetrahydrofolate + GAR ⇌ H+ + Tetrahydrofolate + N-Formyl-GAR in the cytosol. 10-Formyltetrahydrofolate:5'-phosphoribosylglycinamide formyltransferase (EC 2.1.2.2), encoded by 1423781_._4_._peg_._383 or 1423781_._4_._peg_._383.
- H2O + ATP + L-Glutamine + N-Formyl-GAR → ADP + Phosphate + L-Glutamate + H+ + 5'-Phosphoribosylformylglycinamidine in the cytosol. 5'-Phosphoribosylformylglycinamide:L-glutamine amido-ligase (ADP-forming) (EC 6.3.5.3), encoded by 1423781_._4_._peg_._386 and 1423781_._4_._peg_._387 and 1423781_._4_._peg_._388.
- ATP + 5'-Phosphoribosylformylglycinamidine ⇌ ADP + Phosphate + H+ + AIR in the cytosol. 2-(Formamido)-N1-(5-phosphoribosyl)acetamidine cyclo-ligase (ADP-forming) (EC 6.3.3.1), encoded by 1423781_._4_._peg_._384 or 1423781_._4_._peg_._384.
- H2O + IMP ⇌ FAICAR in the cytosol. IMP 1,2-hydrolase (decyclizing) (EC 2.1.2.3, 3.5.4.10), encoded by 1423781_._4_._peg_._382 and 1423781_._4_._peg_._382.
- H2O + NAD + IMP ⇌ NADH + H+ + XMP in the cytosol. IMP:NAD+ oxidoreductase (EC 1.1.1.205), encoded by 1423781_._4_._peg_._1459.
- ATP + NH3 + XMP → PPi + AMP + 3 H+ + GMP in the cytosol. Xanthosine-5'-phosphate:ammonia ligase (AMP-forming) (EC 6.3.4.1, 6.3.5.2), no gene assigned.
- ATP + H+ + GMP ⇌ ADP + GDP in the cytosol. ATP:GMP phosphotransferase (EC 2.7.4.8), encoded by 1423781_._4_._peg_._187 or 1423781_._4_._peg_._187.
- PRPP + HYXN → PPi + H+ + IMP in the cytosol. IMP:diphosphate phospho-D-ribosyltransferase (EC 2.4.2.8), encoded by 1423781_._4_._peg_._1241.
- PRPP + XAN → PPi + H+ + XMP in the cytosol. XMP:pyrophosphate phosphoribosyltransferase (EC 2.4.2.22, 2.4.2.8), encoded by 1423781_._4_._peg_._1241 or 1423781_._4_._peg_._1375.
- H2O + H+ + Adenine → NH3 + HYXN in the cytosol. Adenine aminohydrolase (EC 3.5.4.2), encoded by 1423781_._4_._peg_._1080.
- PRPP + Adenine → PPi + AMP + H+ in the cytosol. AMP:diphosphate phospho-D-ribosyltransferase (EC 2.4.2.7, 2.4.2.8), encoded by 1423781_._4_._peg_._1042.
- H2O + L-Glutamine + PRPP → PPi + L-Glutamate + H+ + 5-Phosphoribosylamine in the cytosol. 5-phosphoribosylamine:diphosphate phospho-alpha-D-ribosyltransferase (glutamate-amidating) (EC 2.4.2.14), encoded by 1423781_._4_._peg_._385.
- ATP + Glycine + 5-Phosphoribosylamine → ADP + Phosphate + H+ + GAR in the cytosol. 5-Phospho-D-ribosylamine:glycine ligase (ADP-forming) (EC 6.3.4.13), encoded by 1423781_._4_._peg_._381.
- ATP + L-Aspartate + 5'-Phosphoribosyl-4-carboxy-5-aminoimidazole → ADP + Phosphate + H+ + SAICAR in the cytosol. 1-(5-Phosphoribosyl)-5-amino-4-carboxyimidazole:L-aspartate ligase (ADP-forming) (EC 6.3.2.6), encoded by 1423781_._4_._peg_._389 or 1423781_._4_._peg_._384.
- H2O + ADPribose → AMP + 2 H+ + ribose-5-phosphate in the cytosol. ADPribose ribophosphohydrolase (EC 3.6.1.-, 3.6.1.13, 3.6.1.21), encoded by 1423781_._4_._peg_._998.
- ATP + Deoxyadenosine ⇌ ADP + H+ + dAMP in the cytosol. ATP:deoxyadenosine 5'-phosphotransferase (EC 2.7.1.76), encoded by (1423781_._4_._peg_._1324 or 1423781_._4_._peg_._395) and (1423781_._4_._peg_._1324 or 1423781_._4_._peg_._395).
- ATP + H+ + dAMP ⇌ ADP + dADP in the cytosol. ATP:dAMP phosphotransferase (EC 2.7.4.11, 2.7.4.3), encoded by 1423781_._4_._peg_._1359.
- ADP + trdrd → H2O + dADP + trdox in the cytosol. 2'-Deoxyadenosine 5'-diphosphate:oxidized-thioredoxin 2'-oxidoreductase (EC 1.17.4.1), encoded by 1423781_._4_._peg_._1158 and 1423781_._4_._peg_._1159 and 1423781_._4_._peg_._887.
- ATP + GTP ⇌ AMP + 2 H+ + Guanosine 5'-triphosphate,3'-diphosphate in the cytosol. ATP:GTP 3'-diphosphotransferase (EC 2.7.6.5), encoded by 1423781_._4_._peg_._566 or 1423781_._4_._peg_._975.
- H2O + 2',3'-Cyclic AMP → H+ + 3'-AMP in the cytosol. 2',3'-Cyclic AMP 3'-nucleotidohydrolase (EC 3.1.4.16), encoded by 1423781_._4_._peg_._927.
- H2O + 2',3'-Cyclic GMP → H+ + Gp in the cytosol. 2',3'-Cyclic GMP 3'-nucleotidohydrolase (EC 3.1.4.16), encoded by 1423781_._4_._peg_._927.
- ATP + Adenosine ⇌ ADP + AMP + H+ in the cytosol. ATP:adenosine 5'-phosphotransferase (EC 2.7.1.20, 2.7.1.74), encoded by 1423781_._4_._peg_._252.
- GDP + trdrd → H2O + dGDP + trdox in the cytosol. 2'-Deoxyguanosine 5'-diphosphate:oxidized-thioredoxin 2'-oxidoreductase (EC 1.17.4.1), encoded by 1423781_._4_._peg_._1158 and 1423781_._4_._peg_._1159 and 1423781_._4_._peg_._887.
- H2O + 5-Hydroxyisourate → H+ + 5-Hydroxy-2-oxo-4-ureido-2,5-dihydro-1H-imidazole-5-carboxylate in the cytosol. 5-Hydroxyisourate amidohydrolase (EC 3.5.2.17), encoded by 1423781_._4_._peg_._204.
- 5-Hydroxy-2-oxo-4-ureido-2,5-dihydro-1H-imidazole-5-carboxylate → CO2 + (R)-Allantoin in the cytosol. rxn04457, no gene assigned.
- ATP + trdrd → H2O + dATP + trdox in the cytosol. 2'-Deoxyadenosine 5'-triphosphate:oxydized-thioredoxin 2'-oxidoreductase (EC 1.17.4.2), encoded by 1423781_._4_._peg_._696.

Subsystem: Purine metabolism